187979.0 (lanl/friendlyNets): Lysine biosynthesis
Organism: Mitsuokella jalaludinii
14 reactions and 8 genes.
The model file names no subsystems; reactions are grouped by the subsystem or pathway that their identifiers have in BiGG, VMH, KEGG or MetaCyc, so a group may be only a fragment of its pathway.

1. L-aspartate-4-semialdehyde hydro-lyase [adding pyruvate and cyclizing; (2S,4S)-4-hydroxy-2,3,4,5-tetrahydrodipicolinate-forming], EC 4.3.3.7
   Pyruvate + L-Aspartate4-semialdehyde <-> (2S,4S)-4-Hydroxy-2,3,4,5-tetrahydrodipicolinate + H2O + H+  (cytosol)
   Genes: dapA [WP_055160680.1]

2. 2,3,4,5-tetrahydrodipicolinate:NADP+ 4-oxidoreductase
   H2O + NADP + tetrahydrodipicolinate <-> NADPH + H+ + (2S,4S)-4-Hydroxy-2,3,4,5-tetrahydrodipicolinate  (cytosol)
   Genes: WP_036376841.1

3. 2,3,4,5-tetrahydrodipicolinate:NAD+ 4-oxidoreductase, EC 1.17.1.8
   H2O + NAD + tetrahydrodipicolinate <-> NADH + H+ + (2S,4S)-4-Hydroxy-2,3,4,5-tetrahydrodipicolinate  (cytosol)
   Genes: WP_036376841.1

4. LL-2,6-Diaminoheptanedioate 2-epimerase, EC 5.1.1.7
   LL-2,6-Diaminopimelate <-> meso-2,6-Diaminopimelate  (cytosol)
   Genes: dapF [WP_036374867.1]

5. UDP-N-acetylmuramoyl-L-alanyl-D-glutamate:(L)-meso-2,6-diaminoheptanedioate gamma-ligase (ADP-forming), EC 6.3.2.13
   UDP-N-acetylmuramoyl-L-alanyl-D-glutamate + ATP + meso-2,6-Diaminopimelate -> UDP-N-acetylmuramoyl-L-alanyl-D-gamma-glutamyl-meso-2-6-diaminopimelate + ADP + Phosphate + H+  (cytosol)
   Genes: WP_270528776.1

6. UDP-N-acetylmuramoyl-L-alanyl-D-glutamyl-meso-2,6-diaminoheptanedioate:D-alanyl-D-alanine ligase(ADP-forming), EC 6.3.2.10, 6.3.2.15
   ATP + Ala-Ala + UDP-N-acetylmuramoyl-L-alanyl-D-gamma-glutamyl-meso-2-6-diaminopimelate -> ADP + Phosphate + H+ + UDP-N-acetylmuramoyl-L-alanyl-D-glutamyl-6-carboxy-L-lysyl-D-alanyl- D-alanine  (cytosol)
   Genes: WP_270528775.1

7. meso-2,6-diaminoheptanedioate:NADP+ oxidoreductase (deaminating), EC 1.4.1.16
   H2O + NADP + meso-2,6-Diaminopimelate <-> L-2-Amino-6-oxopimelate + NADPH + NH3 + H+  (cytosol)
   Genes: WP_270528008.1

8. rxn03012, EC 3.5.99.-
   L-2-Amino-6-oxopimelate -> H2O + H+ + tetrahydrodipicolinate  (cytosol)

9. 2,3,4,5-Tetrahydrodipicolinate:NADP+ oxidoreductase, EC 1.3.1.26
   NADP + tetrahydrodipicolinate <-> NADPH + H+ + Dihydrodipicolinate  (cytosol)
   Genes: WP_036376841.1

10. Acetyl-CoA:L-2,3,4,5-tetrahydrodipicolinate N2-acetyltransferase, EC 2.3.1.89
   H2O + Acetyl-CoA + tetrahydrodipicolinate -> CoA + L-2-Acetamido-6-oxopimelate  (cytosol)

11. Acetyl-L,L-diaminopimelate aminotransferase, EC 2.6.1.-
   L-2-Acetamido-6-oxopimelate + L-Glutamate -> N-acetyl-LL-2,6-diaminopimelate + 2-Oxoglutarate  (cytosol)

12. LL-2,6-diaminoheptanedioate:2-oxoglutarate aminotransferase, EC 2.6.1.83
   2-Oxoglutarate + LL-2,6-Diaminopimelate -> tetrahydrodipicolinate + H2O + L-Glutamate + H+  (cytosol)
   Genes: WP_270528607.1

13. N6-Acetyl-LL-2,6-diaminoheptanedioate amidohydrolase, EC 3.5.1.47
   H2O + N-acetyl-LL-2,6-diaminopimelate -> Acetate + LL-2,6-Diaminopimelate  (cytosol)

14. meso-2,6-diaminoheptanedioate carboxy-lyase (L-lysine-forming), EC 4.1.1.20
   H+ + meso-2,6-Diaminopimelate -> L-Lysine + CO2  (cytosol)
   Genes: WP_270527952.1